Unassigned in Streptomyces coelicolor A3(2)
Subsystem of Sco4, a genome-scale metabolic model of Streptomyces coelicolor A3(2). It holds 34 reactions and 44 genes.

- trans-Aconitate ⇌ cis-Aconitate in the cytoplasm. aconitate isomerase (spontaneous) (EC 5.3.3.7), no gene assigned.
- S-Adenosyl-L-methionine + trans-Aconitate → S-Adenosyl-L-homocysteine + E-3-carboxy-2-pentenedioate 6-methyl ester in the cytoplasm. Trans-aconitate methyltransferase (EC 2.1.1.144), encoded by SCO3132.
- H2O + ATP → H+ + ADP + Phosphate in the cytoplasm. ATP maintenance requirement (EC 3.6.1.15, 3.6.1.3, 3.6.1.5), no gene assigned.
- 2 Hydrogen peroxide → 2 H2O + O2 in the cytoplasm. catalase (EC 1.11.1.6), encoded by SCO0379 or SCO0560 or (SCO0666 and SCO2529) or SCO6204 or SCO7590.
- NADPH + CO2 + Crotonoyl-CoA → NADP+ + (2S)-ethylmalonyl-CoA in the cytoplasm. crotonyl-CoA carboxylase/reductase (EC 1.3.1.85), encoded by SCO6473.
- (2S)-ethylmalonyl-CoA ⇌ (2R)-ethylmalonyl-CoA in the cytoplasm. ethylmalonyl-CoA epimerase (EC 5.1.99.1), encoded by SCO5398.
- (2R)-ethylmalonyl-CoA ⇌ (2S)-methylsuccinyl-CoA in the cytoplasm. (2R)-ethylmalonyl-CoA CoA-carbonylmutase, encoded by SCO6472.
- NAD+ + Choline → H+ + NADH + Betaine aldehyde in the cytoplasm. choline dehydrogenase (EC 1.1.99.1), encoded by SCO4829.
- H2O + NAD+ + Betaine aldehyde → 2 H+ + NADH + Glycine betaine in the cytoplasm. betaine-aldehyde dehydrogenase (EC 1.2.1.8), encoded by SCO4828.
- NADP+ + H2O + Betaine aldehyde → NADPH + 2 H+ + Glycine betaine in the cytoplasm. betaine-aldehyde dehydrogenase (EC 1.2.1.8), encoded by SCO4828.
- Hydrogen peroxide + 2 Reduced glutathione → 2 H2O + Oxidized glutathione in the cytoplasm. glutathione peridoxase (EC 1.11.1.9), encoded by SCO4444.
- H2O + CO2 ⇌ H+ + Bicarbonate in the cytoplasm. HCO3 equilibration reaction (EC 4.2.1.1), encoded by SCO2093 or SCO3562 or SCO3721 or SCO6055.
- Hydrogen peroxide + Methanol → 2 H2O + Formaldehyde in the cytoplasm. Peroxidase (multiple substrates) (EC 1.11.1.7), encoded by SCO0560.
- 2 H+ + 2 Superoxide anion → O2 + Hydrogen peroxide in the cytoplasm. superoxide dismutase (EC 1.15.1.1), encoded by SCO0999 or SCO2633 or SCO5254.
- Hydrogen peroxide + Reduced thioredoxin → 2 H2O + Oxidized thioredoxin in the cytoplasm. hydrogen peroxide reductase (thioredoxin) (EC 1.11.1.15, 1.11.1.16), encoded by ((SCO2901 or SCO7353) and (SCO0885 or SCO3889 or SCO5419 or SCO5438)) or SCO4444.
- 2 H2O + O2 + Urate → CO2 + Hydrogen peroxide + Allantoin in the cytoplasm. uricase (EC 1.7.3.3), encoded by SCO6210 and SCO6211.
- NAD+ + (S,S)-2,3-butanediol ⇌ H+ + NADH + (S)-acetoin in the cytoplasm. (S,S)-butanediol dehydrogenase;[(S,S)-2,3-butanediol-forming]-(S)-acetoin reductase;(S)-acetoin reductase [(S,S)-2,3-butanediol forming];[(S)-acetoin forming]-(S,S)-2,3-butanediol dehydrogenase (EC 1.1.1.76), encoded by SCO0256.
- NADPH + O2 + Ornithine → NADP+ + H2O + N5-hydroxy-L-ornithine in the cytoplasm. ornithine N-hydroxylase (NADPH) (EC 1.14.13.196), encoded by SCO0498 or SCO6434. PMID 22522643.
- H2O + 2-oxoglutaramate → Ammonium + 2-Oxoglutarate in the cytoplasm. 2-oxoglutaramate amidase;2-ketoglutaramate amidase;2-oxoglutaramate omega-amidase (EC 3.5.1.111), encoded by SCO3807. PMID 21288482.
- NAD+ + 2,5-dichloro-2,5-cyclohexadiene-1,4-diol ⇌ H+ + NADH + 2,5-dichloro-p-quinol in the cytoplasm. 2,5-dichloro-2,5-cyclohexadiene-1,4-diol dehydrogenase, encoded by SCO4169.
- O2 + cholesterol → Hydrogen peroxide + cholest-4-en-3-one in the cytoplasm. cholesterol oxidase (EC 1.1.3.6), encoded by SCO4781.
- S-Adenosyl-L-methionine + arsenite → H+ + S-Adenosyl-L-homocysteine + methylarsonate in the cytoplasm. S-adenosyl-L-methionine:arsenite As-methyltransferase (EC 2.1.1.137), encoded by SCO3452.
- arsenate + mycothiol → H2O + mycothiol-arsenate conjugate in the cytoplasm. mycothiol-arsenate ligase (EC 2.8.4.2), encoded by SCO3698 or SCO6837.
- NADH + 2,3,5,6-tetrachloro-1,4-benzoquinone → H+ + NAD+ + 2,3,5,6-tetrachlorohydroquinone in the cytoplasm. tetrachlorobenzoquinone reductase (EC 1.1.1.404), encoded by SCO6678. PMID 1512208.
- NADPH + H+ + trans-Delta2, cis-Delta4-decadienoyl-CoA → NADP+ + trans-Dec-2-enoyl-CoA in the cytoplasm. 2,4-dienoyl-CoA reductase (EC 1.3.1.34), encoded by SCO7066.
- NADPH + H+ + O2 + N,N-dimethylaniline → NADP+ + H2O + N,N-dimethylaniline-N-oxide in the cytoplasm. dimethylaniline monooxygenase (EC 1.14.13.8), encoded by SCO0122 or SCO7468.
- NADPH + H+ + O2 + L-carnitine → NADP+ + H2O + L-malic semialdehyde + trimethylamine in the cytoplasm. carnitine monooxygenase (NADPH), encoded by SCO2222.
- NADPH + O2 + (S)-nicotine → NADP+ + H2O + nicotine-1'-N-oxide in the cytoplasm. nicotine monooxygenase (EC 1.14.13.8), encoded by SCO0122 or SCO7468.
- S-Adenosyl-L-methionine + methylarsonite → 2 H+ + S-Adenosyl-L-homocysteine + cacodylate in the cytoplasm. S-adenosyl-L-methionine:methylarsonite As-methyltransferase (EC 2.1.1.137), encoded by SCO3452.
- maleate ⇌ Fumarate in the cytoplasm. maleate isomerase;maleate cis-trans isomerase (EC 5.2.1.1), encoded by SCO2823.
- NADPH + O2 + 4-hydroxyacetophenone → NADP+ + H2O + 4-hydroxyphenylacetate in the cytoplasm. 1.14.13.84-RXN (NADPH), encoded by SCO3172.
- O2 + NADH + Ornithine → H2O + NAD+ + N5-hydroxy-L-ornithine in the cytoplasm. ornithine N-hydroxylase (NADH) (EC 1.14.13.196), encoded by SCO0498 or SCO6434. PMID 22522643.
- H+ + O2 + NADH + L-carnitine → H2O + NAD+ + L-malic semialdehyde + trimethylamine in the cytoplasm. carnitine monooxygenase (NADH), encoded by SCO2222.
- O2 + NADH + 4-hydroxyacetophenone → H2O + NAD+ + 4-hydroxyphenylacetate in the cytoplasm. 1.14.13.84-RXN (NADH), encoded by SCO3172.